One subsystem of SRR22360833_bin.19 (ParkinsonLab/Chicken_microbiome), a genome-scale metabolic model of an organism or community that the file does not name: 3 reactions and 1 gene.

reaction | equation | compartment | EC | gene rule | PMID
L-Glutamate:ammonia ligase (ADP-forming) | NH3 + ATP + L-Glutamate => H+ + ADP + Phosphate + L-Glutamine | cytosol | 6.3.1.2 | k141_3248_30948_32360 | -
glutamine synthetase, putative | NH3 + ATP + Undecaprenyl-diphospho-N-acetylmuramoyl-(N-acetylglucosamine)-L-alanyl-D-glutamyl-L-lysyl-D-alanyl-D-alanine => H+ + ADP + Phosphate + Undecaprenyl-diphospho-N-acetylmuramoyl-(N-acetylglucosamine)-L-alanyl-D-glutaminyl-L-lysyl-D-alanyl-D-alanine | cytosol | 6.3.1.2 | k141_3248_30948_32360 | -
glutamine synthetase, putative | NH3 + ATP + Undecaprenyl-diphospho-N-acetylmuramoyl--N-acetylglucosamine-L-ala-D-glu-meso-2-6-diaminopimeloyl-D-ala-D-ala => H+ + ADP + Phosphate + Undecaprenyl-diphospho-N-acetylmuramoyl-(N-acetylglucosamine)-L-alanyl-D-glutaminyl-meso-2,6-diaminopimeloyl-D-alanyl-D-alanine | cytosol | 6.3.1.2 | k141_3248_30948_32360 | -

Subsystem: L-aspartate degradation III (anaerobic)